One subsystem of C_acetobutylicum (DriesClose/Validation-PaRMMoSaHN), a genome-scale metabolic model of an organism or community that the file does not name: 24 reactions and 2 genes.

reaction | equation | compartment | EC | gene rule | PMID
2,5-dioxopentanoate:NADP+ 5-oxidoreductase | H2O + NADP + 2,5-Dioxopentanoate <-> 2 H+ + 2-Oxoglutarate + NADPH | cytosol | 1.2.1.26 | BCPNCO_18690 | -
Acetaldehyde:NAD+ oxidoreductase | H2O + NAD + Acetaldehyde -> 2 H+ + NADH + Acetate | cytosol | 1.2.1.3, 1.1.1.70 | BCPNCO_18690 | -
3-aminopropanal:NAD+ oxidoreductase | 2 H+ + NADH + beta-Alanine <-> H2O + NAD + 3-Aminopropanal | cytosol | 1.2.1.3, 1.1.1.70 | BCPNCO_18690 | -
D-Glyceraldehyde:NAD+ oxidoreductase | H2O + NAD + D-Glyceraldehyde -> 2 H+ + NADH + Glycerate | cytosol | 1.2.1.3, 1.1.1.70 | BCPNCO_18690 | -
4-Aminobutyraldehyde:NAD+ oxidoreductase | H2O + NADP + 4-Aminobutanal -> 2 H+ + NADPH + GABA | cytosol | 1.2.1.3, 1.1.1.70 | BCPNCO_18690 | -
Tryptamine:oxygen oxidoreductase(deaminating)(flavin-containing) | H2O + O2 + Tryptamine -> H2O2 + NH3 + Indoleacetaldehyde | cytosol | 1.4.3.4, 1.4.3.9 | BCPNCO_18240 | -
Indole-3-acetaldehyde:NAD+ oxidoreductase | H2O + NAD + Indoleacetaldehyde <-> 2 H+ + NADH + Indoleacetate | cytosol | 1.2.1.3, 1.1.1.70 | BCPNCO_18690 | -
4-aminobutanal:NAD+ 1-oxidoreductase | H2O + NAD + 4-Aminobutanal -> 2 H+ + NADH + GABA | cytosol | 1.2.1.3, 1.1.1.70 | BCPNCO_18690 | -
2-Propyn-1-al:NAD+ oxidoreductase | H2O + NAD + 2-Propyn-1-al <-> 2 H+ + NADH + Propynoate | cytosol | 1.2.1.3, 1.1.1.70 | BCPNCO_18690 | -
D-Glucuronolactone:NAD+ oxidoreductase | 2 H2O + NAD + Glucurone -> 3 H+ + NADH + D-Glucarate | cytosol | 1.2.1.3, 1.1.1.70 | BCPNCO_18690 | -
4-Trimethylammoniobutanal:NAD+ 1-oxidoreductase | H2O + NAD + 4-Trimethylammoniobutanal <-> 2 H+ + NADH + gamma-butyrobetaine | cytosol | 1.2.1.47 | BCPNCO_18690 | -
3,4-Dihydroxyphenylacetaldehyde:NAD+ oxidoreductase | H2O + NAD + Protocatechuatealdehyde <-> 2 H+ + NADH + Homoprotocatechuate | cytosol | 1.2.1.29 | BCPNCO_18690 | -
(S)-Methylmalonate semialdehyde:NAD+ oxidoreductase | H2O + NAD + 3-Oxo-2-methylpropanoate <-> 2 H+ + NADH + Methylmalonate | cytosol | 1.2.1.3, 1.1.1.70 | BCPNCO_18690 | -
Imidazole acetaldehyde:NAD+ oxidoreductase | H2O + NAD + Imidazole acetaldehyde <-> 2 H+ + NADH + 4-Imidazoleacetate | cytosol | 1.2.1.3, 1.1.1.70 | BCPNCO_18690 | -
3alpha,7alpha-Dihydroxy-5beta-cholestan-26-al:NAD+ oxidoreductase | H2O + NAD + 3alpha,7alpha-Dihydroxy-5beta-cholestan-26-al <-> 2 H+ + NADH + 3alpha,7alpha-Dihydroxy-5beta-cholestanate | cytosol | 1.2.1.3, 1.1.1.70 | BCPNCO_18690 | -
3,4-Dihydroxymandelaldehyde:NAD+ oxidoreductase | H2O + NAD + 3,4-Dihydroxymandelaldehyde <-> 2 H+ + NADH + Dihydroxymandelic acid | cytosol | 1.2.1.3, 1.1.1.70 | BCPNCO_18690 | -
3-Methoxy-4-hydroxyphenylglycolaldehyde:NAD+ oxidoreductase | H2O + NAD + 3-Methoxy-4-hydroxyphenylglycolaldehyde <-> 2 H+ + NADH + Vanillylmandelic acid | cytosol | 1.2.1.3, 1.1.1.70 | BCPNCO_18690 | -
5-Hydroxyindoleacetaldehyde:NAD+ oxidoreductase | H2O + NAD + 5-Hydroxyindoleacetaldehyde <-> 2 H+ + NADH + 5-Hydroxyindoleacetate | cytosol | 1.2.1.3, 1.1.1.70 | BCPNCO_18690 | -
N4-Acetylaminobutanal:NAD+ oxidoreductase | H2O + NAD + N4-Acetylaminobutanal <-> 2 H+ + NADH + 4-Acetamidobutanoate | cytosol | 1.2.1.3, 1.1.1.70 | BCPNCO_18690 | -
Chloroacetaldehyde:NAD+ oxidoreductase | H2O + NAD + 2-Chloroethanal <-> 2 H+ + NADH + Chloroacetic acid | cytosol | 1.2.1.3, 1.1.1.70 | BCPNCO_18690 | -
Aldehyde:NAD+ oxidoreductase | H2O + NAD + Perillaldehyde <-> 2 H+ + NADH + Perillic acid | cytosol | 1.2.1.3, 1.1.1.70 | BCPNCO_18690 | -
1-octanal dehydrogenase (NAD+) | H2O + NAD + octanal <-> 2 H+ + NADH + octanoate | cytosol | 1.2.1.3, 1.1.1.70 | BCPNCO_18690 | -
fatty aldehyde dehydrogenase | H2O + NAD + 1-Octanal <-> 2 H+ + NADH + octanoate | cytosol | 1.2.1.3, 1.1.1.70 | BCPNCO_18690 | -
3-Butyn-1-al:NAD+ oxidoreductase | H2O + NAD + 3-Butyn-1-al <-> 2 H+ + NADH + 3-Butynoate | cytosol | 1.2.1.3, 1.1.1.70 | BCPNCO_18690 | -

Genes: BCPNCO_18690, BCPNCO_18240

Subsystem: histamine degradation